A KEGG organism pathway
Organism: Kaistella carnis (Prokaryotes > Bacteria > Bacteroidota > Kaistella)
Derived from the reference map by orthology, which does not show that the pathway is active here.

## Reaction sequence 1
(1) UMP <=> UDP. ATP + UMP <=> ADP + UDP (R00158, EC 2.7.4.22). Catalysed by uridylate kinase: EIB73_02930.
(2) UDP <=> UTP. ATP + UDP <=> ADP + UTP (R00156, EC 2.7.4.6). Catalysed by nucleoside-diphosphate kinase: EIB73_02490.
(3) UTP => CTP. ATP + UTP + Ammonia <=> ADP + Orthophosphate + CTP (R00571, EC 6.3.4.2). Catalysed by CTP synthase: EIB73_12395. Alternatively: ATP + UTP + L-Glutamine + H2O <=> ADP + Orthophosphate + CTP + L-Glutamate (R00573, EC 6.3.4.2). Catalysed by CTP synthase: EIB73_12395.
(4) CTP <=> CDP. ATP + CDP <=> ADP + CTP (R00570, EC 2.7.4.6). Catalysed by nucleoside-diphosphate kinase: EIB73_02490.

## Reaction sequence 2
(1) L-Aspartate => Iminoaspartate. L-Aspartate + Oxygen <=> Iminoaspartate + Hydrogen peroxide (R00481, EC 1.4.3.16). Catalysed by L-aspartate oxidase: nadB (EIB73_09300).
(2) Iminoaspartate => Quinolinate. Quinolinate + 2 H2O + Orthophosphate <=> Iminoaspartate + Glycerone phosphate (R04292, EC 2.5.1.72). Catalysed by quinolinate synthase: nadA (EIB73_13330).
(3) Quinolinate => Nicotinate D-ribonucleotide. Nicotinate D-ribonucleotide + Diphosphate + CO2 <=> Quinolinate + 5-Phospho-alpha-D-ribose 1-diphosphate (R03348, EC 2.4.2.19). Catalysed by nicotinate-nucleotide pyrophosphorylase (carboxylating): nadC (EIB73_09305).
(4) Nicotinate D-ribonucleotide => Deamino-NAD+. ATP + Nicotinate D-ribonucleotide <=> Diphosphate + Deamino-NAD+ (R03005, EC 2.7.7.18). Catalysed by nicotinate-nucleotide adenylyltransferase: EIB73_12745.
(5) Deamino-NAD+ => NAD+. ATP + Deamino-NAD+ + Ammonia <=> AMP + Diphosphate + NAD+ (R00189, EC 6.3.1.5). Catalysed by NAD+ synthase: nadE (EIB73_06745).

## Reaction sequence 3
(1) Pantothenate => D-4'-Phosphopantothenate. ATP + Pantothenate <=> ADP + D-4'-Phosphopantothenate (R03018, EC 2.7.1.33). Catalysed by type III pantothenate kinase: EIB73_10610.
(2) D-4'-Phosphopantothenate => (R)-4'-Phosphopantothenoyl-L-cysteine. CTP + D-4'-Phosphopantothenate + L-Cysteine <=> CMP + Diphosphate + (R)-4'-Phosphopantothenoyl-L-cysteine (R04231, EC 6.3.2.5). Catalysed by phosphopantothenoylcysteine decarboxylase / phosphopantothenate---cysteine ligase: coaBC (EIB73_11060).
(3) (R)-4'-Phosphopantothenoyl-L-cysteine => Pantetheine 4'-phosphate. (R)-4'-Phosphopantothenoyl-L-cysteine <=> Pantetheine 4'-phosphate + CO2 (R03269, EC 4.1.1.36). Catalysed by phosphopantothenoylcysteine decarboxylase / phosphopantothenate---cysteine ligase: coaBC.
(4) Pantetheine 4'-phosphate => Dephospho-CoA. ATP + Pantetheine 4'-phosphate <=> Diphosphate + Dephospho-CoA (R03035, EC 2.7.7.3). Catalysed by pantetheine-phosphate adenylyltransferase: EIB73_07810.
(5) Dephospho-CoA => CoA. ATP + Dephospho-CoA <=> ADP + CoA (R00130, EC 2.7.1.24). Catalysed by dephospho-CoA kinase: EIB73_07875.

## Reaction sequence 4
(1) IMP => N6-(1,2-Dicarboxyethyl)-AMP. GTP + IMP + L-Aspartate <=> GDP + Orthophosphate + N6-(1,2-Dicarboxyethyl)-AMP (R01135, EC 6.3.4.4). Catalysed by adenylosuccinate synthase: EIB73_00785.
(2) N6-(1,2-Dicarboxyethyl)-AMP => AMP. N6-(1,2-Dicarboxyethyl)-AMP <=> Fumarate + AMP (R01083, EC 4.3.2.2). Catalysed by adenylosuccinate lyase: EIB73_00970.
(3) AMP => ADP. ATP + AMP <=> 2 ADP (R00127, EC 2.7.4.3). Catalysed by adenylate kinase: EIB73_00775.
(4) ADP => ATP. ATP + NDP <=> ADP + Nucleoside triphosphate (R00331, EC 2.7.4.6). Catalysed by nucleoside-diphosphate kinase: EIB73_02490.

## Reaction sequence 5
(1) Octanoyl-[acp] => [Lipoyl-carrier protein E2]-N6-octanoyl-L-lysine. Octanoyl-[acp] + Lipoyl-carrier protein E2 <=> [Lipoyl-carrier protein E2]-N6-octanoyl-L-lysine + Acyl-carrier protein (R12427, EC 2.3.1.181). Catalysed by lipoyl(octanoyl) transferase: lipB (EIB73_01930).
(2) [Lipoyl-carrier protein E2]-N6-octanoyl-L-lysine => Enzyme N6-(dihydrolipoyl)lysine. [Lipoyl-carrier protein E2]-N6-octanoyl-L-lysine + [Fe-S] cluster scaffold protein carrying a [4Fe-4S]2+ cluster + 2 S-Adenosyl-L-methionine + 2 Reduced [2Fe-2S] ferredoxin + 8 H+ <=> Enzyme N6-(dihydrolipoyl)lysine + [Fe-S] cluster scaffold protein + 2 Hydrogen sulfide + 4 Fe2+ + 2 L-Methionine + 2 5'-Deoxyadenosine + 2 Oxidized [2Fe-2S] ferredoxin (R12423, EC 2.8.1.8). Catalysed by lipoyl synthase: lipA (EIB73_14195).
(3) From the substrate of step 1: Octanoyl-[acp] => [Glycine cleavage system H]-N6-octanoyl-L-lysine. Octanoyl-[acp] + Glycine cleavage system H <=> [Glycine cleavage system H]-N6-octanoyl-L-lysine + Acyl-carrier protein (R12428, EC 2.3.1.181). Catalysed by lipoyl(octanoyl) transferase: lipB.
(4) [Glycine cleavage system H]-N6-octanoyl-L-lysine => Dihydrolipoylprotein. [Glycine cleavage system H]-N6-octanoyl-L-lysine + [Fe-S] cluster scaffold protein carrying a [4Fe-4S]2+ cluster + 2 S-Adenosyl-L-methionine + 2 Reduced [2Fe-2S] ferredoxin + 8 H+ <=> Dihydrolipoylprotein + [Fe-S] cluster scaffold protein + 2 Hydrogen sulfide + 4 Fe2+ + 2 L-Methionine + 2 5'-Deoxyadenosine + 2 Oxidized [2Fe-2S] ferredoxin (R12424, EC 2.8.1.8). Catalysed by lipoyl synthase: lipA.

## Reaction sequence 6
(1) L-Glutamate => L-Glutamyl-tRNA(Glu). tRNA(Glu) + L-Glutamate + ATP <=> L-Glutamyl-tRNA(Glu) + Diphosphate + AMP (R05578, EC 6.1.1.24). Catalysed by nondiscriminating glutamyl-tRNA synthetase: EIB73_07600.
(2) L-Glutamyl-tRNA(Glu) => (S)-4-Amino-5-oxopentanoate. L-Glutamyl-tRNA(Glu) + NADPH + H+ <=> (S)-4-Amino-5-oxopentanoate + tRNA(Glu) + NADP+ (R04109, EC 1.2.1.70). Catalysed by glutamyl-tRNA reductase: hemA (EIB73_10665).
(3) (S)-4-Amino-5-oxopentanoate => 5-Aminolevulinate. 5-Aminolevulinate <=> (S)-4-Amino-5-oxopentanoate (R02272, EC 5.4.3.8). Catalysed by glutamate-1-semialdehyde 2,1-aminomutase: hemL (EIB73_07005).
(4) 5-Aminolevulinate => Porphobilinogen. 2 5-Aminolevulinate <=> Porphobilinogen + 2 H2O (R00036, EC 4.2.1.24). Catalysed by porphobilinogen synthase: hemB (EIB73_13970).
(5) Porphobilinogen => Hydroxymethylbilane. 4 Porphobilinogen + H2O <=> Hydroxymethylbilane + 4 Ammonia (R00084, EC 2.5.1.61). Catalysed by hydroxymethylbilane synthase: EIB73_10670.
(6) Hydroxymethylbilane => Uroporphyrinogen III. Hydroxymethylbilane <=> Uroporphyrinogen III + H2O (R03165, EC 4.2.1.75). Catalysed by uroporphyrinogen-III synthase: EIB73_09615, EIB73_10675.
(7) Uroporphyrinogen III => Coproporphyrinogen III. Uroporphyrinogen III <=> Coproporphyrinogen III + 4 CO2 (R03197, EC 4.1.1.37). Catalysed by uroporphyrinogen decarboxylase: hemE (EIB73_10680).
(8) Coproporphyrinogen III => Protoporphyrinogen IX. Coproporphyrinogen III + 2 S-Adenosyl-L-methionine <=> Protoporphyrinogen IX + 2 CO2 + 2 L-Methionine + 2 5'-Deoxyadenosine (R06895, EC 1.3.98.3). Catalysed by oxygen-independent coproporphyrinogen III oxidase: hemN (EIB73_00530).
(9) Protoporphyrinogen IX => Protoporphyrin. Protoporphyrinogen IX + 3 Acceptor <=> Protoporphyrin + 3 Reduced acceptor (R12605, EC 1.3.99.-). Catalysed by protoporphyrinogen IX oxidase: EIB73_01075.
(10) Protoporphyrin => Heme. Protoporphyrin + Fe2+ <=> Heme + 2 H+ (R00310, EC 4.98.1.1). Catalysed by protoporphyrin/coproporphyrin ferrochelatase: EIB73_13280.

## Reaction sequence 7 (genes listed for only part of it)
(1) GTP => 2,5-Diamino-6-(5-phospho-D-ribosylamino)pyrimidin-4(3H)-one. GTP + 4 H2O <=> Formate + 2,5-Diamino-6-(5-phospho-D-ribosylamino)pyrimidin-4(3H)-one + 2 Orthophosphate (R00425, EC 3.5.4.25). Catalysed by GTP cyclohydrolase II: ribA (EIB73_11780); 3,4-dihydroxy 2-butanone 4-phosphate synthase / GTP cyclohydrolase II: ribB (EIB73_13165).
(2) 2,5-Diamino-6-(5-phospho-D-ribosylamino)pyrimidin-4(3H)-one => 5-Amino-6-(5'-phosphoribosylamino)uracil. 2,5-Diamino-6-(5-phospho-D-ribosylamino)pyrimidin-4(3H)-one + H2O <=> 5-Amino-6-(5'-phosphoribosylamino)uracil + Ammonia (R03459, EC 3.5.4.26). Catalysed by diaminohydroxyphosphoribosylaminopyrimidine deaminase / 5-amino-6-(5-phosphoribosylamino)uracil reductase: ribD (EIB73_04920).
(3) 5-Amino-6-(5'-phosphoribosylamino)uracil => 5-Amino-6-(5'-phospho-D-ribitylamino)uracil. 5-Amino-6-(5'-phospho-D-ribitylamino)uracil + NADP+ <=> 5-Amino-6-(5'-phosphoribosylamino)uracil + NADPH + H+ (R03458, EC 1.1.1.193). Catalysed by diaminohydroxyphosphoribosylaminopyrimidine deaminase / 5-amino-6-(5-phosphoribosylamino)uracil reductase: ribD.
(4) 5-Amino-6-(5'-phospho-D-ribitylamino)uracil => 5-Amino-6-(1-D-ribitylamino)uracil. Reaction R07280. No gene is listed for this step.
(5) New starting compound: D-Ribulose 5-phosphate => L-3,4-Dihydroxybutan-2-one 4-phosphate. D-Ribulose 5-phosphate <=> L-3,4-Dihydroxybutan-2-one 4-phosphate + Formate (R07281, EC 4.1.99.12). Catalysed by 3,4-dihydroxy 2-butanone 4-phosphate synthase / GTP cyclohydrolase II: ribB.
(6) 5-Amino-6-(1-D-ribitylamino)uracil + L-3,4-Dihydroxybutan-2-one 4-phosphate => 6,7-Dimethyl-8-(D-ribityl)lumazine. 5-Amino-6-(1-D-ribitylamino)uracil + L-3,4-Dihydroxybutan-2-one 4-phosphate <=> 6,7-Dimethyl-8-(D-ribityl)lumazine + 2 H2O + Orthophosphate (R04457, EC 2.5.1.78). Catalysed by 6,7-dimethyl-8-ribityllumazine synthase: EIB73_09535.
(7) 6,7-Dimethyl-8-(D-ribityl)lumazine => Riboflavin. 2 6,7-Dimethyl-8-(D-ribityl)lumazine <=> Riboflavin + 5-Amino-6-(1-D-ribitylamino)uracil (R00066, EC 2.5.1.9). Catalysed by riboflavin synthase: EIB73_07660.
(8) Riboflavin => FMN. ATP + Riboflavin <=> ADP + FMN (R00549, EC 2.7.1.26). Catalysed by riboflavin kinase / FMN adenylyltransferase: EIB73_02910.
(9) FMN => FAD. ATP + FMN <=> Diphosphate + FAD (R00161, EC 2.7.7.2). Catalysed by riboflavin kinase / FMN adenylyltransferase: EIB73_02910.

## Reaction sequence 8 (genes listed for only part of it)
(1) Malonyl-[acyl-carrier protein] => Malonyl-[acp] methyl ester. Reaction R09543. No gene is listed for this step.
(2) Malonyl-[acp] methyl ester => 3-Ketoglutaryl-[acp] methyl ester. Malonyl-[acp] methyl ester + Malonyl-[acyl-carrier protein] <=> 3-Ketoglutaryl-[acp] methyl ester + CO2 + Acyl-carrier protein (R10115, EC 2.3.1.179, 2.3.1.41). Catalysed by 3-oxoacyl-[acyl-carrier-protein] synthase I: EIB73_04515; 3-oxoacyl-[acyl-carrier-protein] synthase II: fabF (EIB73_08985).
(3) 3-Ketoglutaryl-[acp] methyl ester => 3-Hydroxyglutaryl-[acp] methyl ester. 3-Ketoglutaryl-[acp] methyl ester + NADPH + H+ <=> 3-Hydroxyglutaryl-[acp] methyl ester + NADP+ (R10116, EC 1.1.1.100). Catalysed by 3-oxoacyl-[acyl-carrier protein] reductase: EIB73_01825, fabG (EIB73_10345).
(4) 3-Hydroxyglutaryl-[acp] methyl ester => Enoylglutaryl-[acp] methyl ester. 3-Hydroxyglutaryl-[acp] methyl ester <=> Enoylglutaryl-[acp] methyl ester + H2O (R10117, EC 4.2.1.59). Catalysed by 3-hydroxyacyl-[acyl-carrier-protein] dehydratase: EIB73_04510.
(5) Enoylglutaryl-[acp] methyl ester => Glutaryl-[acp] methyl ester. Enoylglutaryl-[acp] methyl ester + NADPH + H+ <=> Glutaryl-[acp] methyl ester + NADP+ (R10118, EC 1.3.1.10). Catalysed by enoyl-[acyl-carrier protein] reductase I: EIB73_09495.
(6) Glutaryl-[acp] methyl ester => 3-Ketopimeloyl-[acp] methyl ester. Glutaryl-[acp] methyl ester + Malonyl-[acyl-carrier protein] <=> 3-Ketopimeloyl-[acp] methyl ester + CO2 + Acyl-carrier protein (R10119, EC 2.3.1.179, 2.3.1.41). Catalysed by 3-oxoacyl-[acyl-carrier-protein] synthase I: EIB73_04515; 3-oxoacyl-[acyl-carrier-protein] synthase II: fabF.
(7) 3-Ketopimeloyl-[acp] methyl ester => 3-Hydroxypimeloyl-[acp] methyl ester. 3-Ketopimeloyl-[acp] methyl ester + NADPH + H+ <=> 3-Hydroxypimeloyl-[acp] methyl ester + NADP+ (R10120, EC 1.1.1.100). Catalysed by 3-oxoacyl-[acyl-carrier protein] reductase: EIB73_01825, fabG.
(8) 3-Hydroxypimeloyl-[acp] methyl ester => Enoylpimeloyl-[acp] methyl ester. 3-Hydroxypimeloyl-[acp] methyl ester <=> Enoylpimeloyl-[acp] methyl ester + H2O (R10121, EC 4.2.1.59). Catalysed by 3-hydroxyacyl-[acyl-carrier-protein] dehydratase: EIB73_04510.
(9) Enoylpimeloyl-[acp] methyl ester => Pimeloyl-[acyl-carrier protein] methyl ester. Enoylpimeloyl-[acp] methyl ester + NADPH + H+ <=> Pimeloyl-[acyl-carrier protein] methyl ester + NADP+ (R10122, EC 1.3.1.10). Catalysed by enoyl-[acyl-carrier protein] reductase I: EIB73_09495.
(10) Pimeloyl-[acyl-carrier protein] methyl ester => Pimeloyl-[acyl-carrier protein]. Reaction R09725. No gene is listed for this step.

## Reaction sequence 9 (genes listed for only part of it)
(1) GTP => 2,5-Diamino-6-(5-phospho-D-ribosylamino)pyrimidin-4(3H)-one. Reaction R00425 (ribA, ribB), as in step 1 of reaction sequence 7.
(2) 2,5-Diamino-6-(5-phospho-D-ribosylamino)pyrimidin-4(3H)-one => Dihydroneopterin phosphate. Reaction R11072. No gene is listed for this step.
(3) Dihydroneopterin phosphate => 7,8-Dihydroneopterin. Reaction R04621. No gene is listed for this step.
(4) 7,8-Dihydroneopterin => 6-(Hydroxymethyl)-7,8-dihydropterin. 7,8-Dihydroneopterin <=> Glycolaldehyde + 6-(Hydroxymethyl)-7,8-dihydropterin (R03504, EC 4.1.2.25). Catalysed by 7,8-dihydroneopterin aldolase/epimerase/oxygenase: folB (EIB73_13325); dihydroneopterin aldolase / 2-amino-4-hydroxy-6-hydroxymethyldihydropteridine diphosphokinase: folK (EIB73_06220).
(5) 6-(Hydroxymethyl)-7,8-dihydropterin => 6-Hydroxymethyl-7,8-dihydropterin diphosphate. ATP + 6-(Hydroxymethyl)-7,8-dihydropterin <=> AMP + 6-Hydroxymethyl-7,8-dihydropterin diphosphate (R03503, EC 2.7.6.3). Catalysed by 2-amino-4-hydroxy-6-hydroxymethyldihydropteridine diphosphokinase: folK (EIB73_07710); dihydroneopterin aldolase / 2-amino-4-hydroxy-6-hydroxymethyldihydropteridine diphosphokinase: folK.
(6) From the product of step 4: 6-(Hydroxymethyl)-7,8-dihydropterin => Dihydropteroate. 6-(Hydroxymethyl)-7,8-dihydropterin + 4-Aminobenzoate <=> Dihydropteroate + H2O (R03066, EC 2.5.1.15). Catalysed by dihydropteroate synthase: folP (EIB73_02105).
(7) From the product of step 5: 6-Hydroxymethyl-7,8-dihydropterin diphosphate => Dihydropteroate. 6-Hydroxymethyl-7,8-dihydropterin diphosphate + 4-Aminobenzoate <=> Diphosphate + Dihydropteroate (R03067, EC 2.5.1.15). Catalysed by dihydropteroate synthase: folP.
(8) Dihydropteroate => Dihydrofolate. ATP + Dihydropteroate + L-Glutamate <=> ADP + Orthophosphate + Dihydrofolate (R02237, EC 6.3.2.12, 6.3.2.17). Catalysed by dihydrofolate synthase / folylpolyglutamate synthase: EIB73_10865.
(9) Dihydrofolate <=> Tetrahydrofolate. Tetrahydrofolate + NAD+ <=> Dihydrofolate + NADH + H+ (R00936, EC 1.5.1.3). Catalysed by dihydrofolate reductase: EIB73_07795. Alternatively: Tetrahydrofolate + NADP+ <=> Dihydrofolate + NADPH + H+ (R00939, EC 1.5.1.3). Catalysed by dihydrofolate reductase: EIB73_07795.

## Reaction sequence 10 (genes listed for only part of it)
(1) Chorismate <=> Isochorismate. Reaction R01717. No gene is listed for this step.
(2) Isochorismate => 2-Succinyl-5-enolpyruvyl-6-hydroxy-3-cyclohexene-1-carboxylate. Isochorismate + 2-Oxoglutarate <=> 2-Succinyl-5-enolpyruvyl-6-hydroxy-3-cyclohexene-1-carboxylate + CO2 (R08165, EC 2.2.1.9). Catalysed by 2-succinyl-5-enolpyruvyl-6-hydroxy-3-cyclohexene-1-carboxylate synthase: menD (EIB73_09750).
(3) 2-Succinyl-5-enolpyruvyl-6-hydroxy-3-cyclohexene-1-carboxylate => (1R,6R)-6-Hydroxy-2-succinylcyclohexa-2,4-diene-1-carboxylate. Reaction R08166. No gene is listed for this step.
(4) (1R,6R)-6-Hydroxy-2-succinylcyclohexa-2,4-diene-1-carboxylate => 2-Succinylbenzoate. Reaction R04031. No gene is listed for this step.
(5) 2-Succinylbenzoate => 2-Succinylbenzoyl-CoA. ATP + 2-Succinylbenzoate + CoA <=> AMP + Diphosphate + 2-Succinylbenzoyl-CoA (R04030, EC 6.2.1.26). Catalysed by o-succinylbenzoate---CoA ligase: EIB73_12365.
(6) 2-Succinylbenzoyl-CoA => 1,4-Dihydroxy-2-naphthoyl-CoA. 2-Succinylbenzoyl-CoA <=> 1,4-Dihydroxy-2-naphthoyl-CoA + H2O (R07263, EC 4.1.3.36). Catalysed by naphthoate synthase: EIB73_02195.
(7) 1,4-Dihydroxy-2-naphthoyl-CoA => 1,4-Dihydroxy-2-naphthoate. 1,4-Dihydroxy-2-naphthoyl-CoA + H2O <=> 1,4-Dihydroxy-2-naphthoate + CoA (R07262, EC 3.1.2.28). Catalysed by 1,4-dihydroxy-2-naphthoyl-CoA hydrolase: EIB73_06295.
(8) 1,4-Dihydroxy-2-naphthoate + all-trans-Polyprenyl diphosphate => Demethylmenaquinol. all-trans-Polyprenyl diphosphate + 1,4-Dihydroxy-2-naphthoate <=> Demethylmenaquinol + Diphosphate + CO2 (R10757, EC 2.5.1.74). Catalysed by 1,4-dihydroxy-2-naphthoate polyprenyltransferase: menA (EIB73_02200).
(9) Demethylmenaquinol => Menaquinol. Demethylmenaquinol + S-Adenosyl-L-methionine <=> Menaquinol + S-Adenosyl-L-homocysteine (R09736, EC 2.1.1.163). Catalysed by demethylmenaquinone methyltransferase / 2-methoxy-6-polyprenyl-1,4-benzoquinol methylase: ubiE (EIB73_14870).

## Reaction sequence 11 (genes listed for only part of it)
(1) L-Valine <=> 3-Methyl-2-oxobutanoic acid. L-Valine + 2-Oxoglutarate <=> 3-Methyl-2-oxobutanoic acid + L-Glutamate (R01214, EC 2.6.1.42). Catalysed by branched-chain amino acid aminotransferase: EIB73_02535, EIB73_09925.
(2) 3-Methyl-2-oxobutanoic acid => 2-Dehydropantoate. 5,10-Methylenetetrahydrofolate + 3-Methyl-2-oxobutanoic acid + H2O <=> Tetrahydrofolate + 2-Dehydropantoate (R01226, EC 2.1.2.11). Catalysed by 3-methyl-2-oxobutanoate hydroxymethyltransferase: panB (EIB73_11445).
(3) 2-Dehydropantoate => (R)-Pantoate. Reaction R02472. No gene is listed for this step.
(4) New starting compound: L-Aspartate => beta-Alanine. L-Aspartate <=> beta-Alanine + CO2 (R00489, EC 4.1.1.11). Catalysed by aspartate 1-decarboxylase: EIB73_05245.
(5) (R)-Pantoate + beta-Alanine => Pantothenate. ATP + (R)-Pantoate + beta-Alanine <=> AMP + Diphosphate + Pantothenate (R02473, EC 6.3.2.1). Catalysed by pantoate--beta-alanine ligase: EIB73_14440.

## Reaction sequence 12 (genes listed for only part of it)
(1) Tetrahydrofolate => 5,10-Methylenetetrahydrofolate. 5,10-Methylenetetrahydrofolate + Glycine + H2O <=> Tetrahydrofolate + L-Serine (R00945, EC 2.1.2.1). Catalysed by glycine hydroxymethyltransferase: EIB73_13395.
(2) 5,10-Methylenetetrahydrofolate <=> 5,10-Methenyltetrahydrofolate. 5,10-Methylenetetrahydrofolate + NADP+ <=> 5,10-Methenyltetrahydrofolate + NADPH (R01220, EC 1.5.1.5). Catalysed by methylenetetrahydrofolate dehydrogenase (NADP+) / methenyltetrahydrofolate cyclohydrolase: EIB73_11320.
(3) 5,10-Methenyltetrahydrofolate <=> 10-Formyltetrahydrofolate. 5,10-Methenyltetrahydrofolate + H2O <=> 10-Formyltetrahydrofolate + H+ (R01655, EC 3.5.4.9). Catalysed by methylenetetrahydrofolate dehydrogenase (NADP+) / methenyltetrahydrofolate cyclohydrolase: EIB73_11320.
(4) 10-Formyltetrahydrofolate => Tetrahydrofolate. Reaction R00943. No gene is listed for this step.

## Further reactions
  Thiamin monophosphate => Thiamin diphosphate. ATP + Thiamin monophosphate <=> ADP + Thiamin diphosphate (R00617, EC 2.7.4.16). Catalysed by thiamine-monophosphate kinase: thiL (EIB73_09700).
  2-Methoxy-6-all-trans-polyprenyl-1,4-benzoquinol => 5-Methoxy-2-methyl-3-(all-trans-polyprenyl)benzene-1,4-diol. S-Adenosyl-L-methionine + 2-Methoxy-6-all-trans-polyprenyl-1,4-benzoquinol <=> S-Adenosyl-L-homocysteine + 5-Methoxy-2-methyl-3-(all-trans-polyprenyl)benzene-1,4-diol (R09737, EC 2.1.1.201). Catalysed by demethylmenaquinone methyltransferase / 2-methoxy-6-polyprenyl-1,4-benzoquinol methylase: ubiE.
  Cob(II)yrinate a,c diamide => Adenosyl cobyrinate a,c diamide. 2 ATP + 2 Cob(II)yrinate a,c diamide + [Reduced NADPH---hemoprotein reductase] <=> 2 Triphosphate + 2 Adenosyl cobyrinate a,c diamide + [Oxidized NADPH---hemoprotein reductase] (R12184, EC 2.5.1.17). Catalysed by cob(I)alamin adenosyltransferase: EIB73_08825.
  Coproporphyrin III => Fe-coproporphyrin III. Fe-coproporphyrin III + 2 H+ <=> Coproporphyrin III + Fe2+ (R11329, EC 4.99.1.9). Catalysed by protoporphyrin/coproporphyrin ferrochelatase: EIB73_13280.
  D-Fructose 6-phosphate => D-Mannose 6-phosphate. D-Mannose 6-phosphate <=> D-Fructose 6-phosphate (R00772, EC 5.3.1.8). Catalysed by mannose-6-phosphate isomerase: EIB73_07605.
  UDP-glucose => UDP-glucuronate. UDP-glucose + H2O + 2 NAD+ <=> UDP-glucuronate + 2 NADH + 2 H+ (R00286, EC 1.1.1.22). Catalysed by UDPglucose 6-dehydrogenase: EIB73_09105.
  2-Oxo-3-hydroxy-4-phosphobutanoate <=> O-Phospho-4-hydroxy-L-threonine. O-Phospho-4-hydroxy-L-threonine + 2-Oxoglutarate <=> 2-Oxo-3-hydroxy-4-phosphobutanoate + L-Glutamate (R05085, EC 2.6.1.52). Catalysed by phosphoserine aminotransferase: serC (EIB73_04260).
  3-Amino-2-oxopropyl phosphate => Pyridoxine phosphate. 3-Amino-2-oxopropyl phosphate + 1-Deoxy-D-xylulose 5-phosphate <=> Pyridoxine phosphate + Orthophosphate + 2 H2O (R05838, EC 2.6.99.2). Catalysed by pyridoxine 5-phosphate synthase: EIB73_13875.
  Pyridoxine phosphate => Pyridoxal phosphate. Pyridoxine phosphate + Oxygen <=> Hydrogen peroxide + Pyridoxal phosphate (R00278, EC 1.4.3.5). Catalysed by pyridoxamine 5'-phosphate oxidase: pdxH (EIB73_05255).
  Thiamine => Thiamin diphosphate. ATP + Thiamine <=> AMP + Thiamin diphosphate (R00619, EC 2.7.6.2). Catalysed by thiamine pyrophosphokinase: EIB73_08820.
  L-Glutamine => Carbamoyl phosphate. 2 ATP + L-Glutamine + HCO3- + H2O <=> 2 ADP + Orthophosphate + L-Glutamate + Carbamoyl phosphate (R00575, EC 6.3.5.5). Catalysed by carbamoyl-phosphate synthase large subunit: EIB73_04420; carbamoyl-phosphate synthase small subunit: EIB73_04430.
  Carbamoyl phosphate => N-Carbamoyl-L-aspartate. Carbamoyl phosphate + L-Aspartate <=> Orthophosphate + N-Carbamoyl-L-aspartate (R01397, EC 2.1.3.2). Catalysed by aspartate carbamoyltransferase catalytic subunit: EIB73_04435.
  N-Carbamoyl-L-aspartate => (S)-Dihydroorotate. (S)-Dihydroorotate + H2O <=> N-Carbamoyl-L-aspartate (R01993, EC 3.5.2.3). Catalysed by dihydroorotase: EIB73_11825.
  (S)-Dihydroorotate => Orotate. (S)-Dihydroorotate + Quinone <=> Orotate + Hydroquinone (R01868, EC 1.3.5.2). Catalysed by dihydroorotate dehydrogenase: EIB73_10935.
  Orotate + 5-Phospho-alpha-D-ribose 1-diphosphate => Orotidine 5'-phosphate. Orotidine 5'-phosphate + Diphosphate <=> Orotate + 5-Phospho-alpha-D-ribose 1-diphosphate (R01870, EC 2.4.2.10). Catalysed by uridine monophosphate synthetase: EIB73_05130.
  Orotidine 5'-phosphate => UMP. Orotidine 5'-phosphate <=> UMP + CO2 (R00965, EC 4.1.1.23). Catalysed by uridine monophosphate synthetase: EIB73_05130.
  Dethiobiotin => Biotin. Dethiobiotin + Sulfur donor + 2 S-Adenosyl-L-methionine + 2 e- + 2 H+ <=> Biotin + 2 L-Methionine + 2 5'-Deoxyadenosine (R01078, EC 2.8.1.6). Catalysed by biotin synthase: bioB (EIB73_04105).
  3-Aminopropanal => beta-Alanine. 3-Aminopropanal + NAD+ + H2O <=> beta-Alanine + NADH + H+ (R00904, EC 1.2.1.3). Catalysed by aldehyde dehydrogenase (NAD+): EIB73_00960, EIB73_14005.
  Chorismate => 4-Amino-4-deoxychorismate. Chorismate + L-Glutamine <=> 4-Amino-4-deoxychorismate + L-Glutamate (R01716, EC 2.6.1.85). Catalysed by para-aminobenzoate synthetase component I: EIB73_09760.
  4-Amino-4-deoxychorismate => 4-Aminobenzoate. 4-Amino-4-deoxychorismate <=> 4-Aminobenzoate + Pyruvate (R05553, EC 4.1.3.38). Catalysed by 4-amino-4-deoxychorismate lyase: EIB73_09755.
  GTP => 7,8-Dihydroneopterin 3'-triphosphate. GTP + H2O <=> 7,8-Dihydroneopterin 3'-triphosphate + Formate (R00424, EC 3.5.4.16). Catalysed by GTP cyclohydrolase IA: folE (EIB73_12990).
  7,8-Dihydroneopterin 3'-triphosphate => 6-Pyruvoyltetrahydropterin. 7,8-Dihydroneopterin 3'-triphosphate <=> 6-Pyruvoyltetrahydropterin + Triphosphate (R04286, EC 4.2.3.12). Catalysed by 6-pyruvoyltetrahydropterin/6-carboxytetrahydropterin synthase: EIB73_05505.
  NAD+ => NADP+. ATP + NAD+ <=> ADP + NADP+ (R00104, EC 2.7.1.23). Catalysed by NAD+ kinase: EIB73_09830.
  Dihydrofolate <=> Folate. Dihydrofolate + NAD+ <=> Folate + NADH + H+ (R02235, EC 1.5.1.3). Catalysed by dihydrofolate reductase: EIB73_07795.
  Folate => Tetrahydrofolate. Tetrahydrofolate + 2 NAD+ <=> Folate + 2 NADH + 2 H+ (R00937, EC 1.5.1.3). Catalysed by dihydrofolate reductase: EIB73_07795.
  Tetrahydrofolate <=> THF-L-glutamate. ATP + Tetrahydrofolate + L-Glutamate <=> ADP + Orthophosphate + THF-L-glutamate (R00942, EC 6.3.2.17). Catalysed by dihydrofolate synthase / folylpolyglutamate synthase: EIB73_10865.
  Folate => Tetrahydrofolate. Tetrahydrofolate + 2 NADP+ <=> Folate + 2 NADPH + 2 H+ (R00940, EC 1.5.1.3). Catalysed by dihydrofolate reductase: EIB73_07795.
  Dihydrofolate <=> Folate. Dihydrofolate + NADP+ <=> Folate + NADPH + H+ (R02236, EC 1.5.1.3). Catalysed by dihydrofolate reductase: EIB73_07795.
  UDP-glucuronate <=> UDP-D-galacturonate (R01385, EC 5.1.3.6). Catalysed by UDP-glucuronate 4-epimerase: EIB73_09980.
  Enzyme N6-(dihydrolipoyl)lysine <=> Enzyme N6-(lipoyl)lysine. Enzyme N6-(dihydrolipoyl)lysine + NAD+ <=> Enzyme N6-(lipoyl)lysine + NADH + H+ (R07618, EC 1.8.1.4). Catalysed by dihydrolipoyl dehydrogenase: lpdA (EIB73_03355), lpdA (EIB73_04320).
  L-Methionine => S-Adenosyl-L-methionine. Orthophosphate + Diphosphate + S-Adenosyl-L-methionine <=> ATP + L-Methionine + H2O (R00177, EC 2.5.1.6). Catalysed by S-adenosylmethionine synthetase: EIB73_11555.
  Nicotinamide => Nicotinate. Nicotinamide + H2O <=> Nicotinate + Ammonia (R01268, EC 3.5.1.19). Catalysed by nicotinamidase/pyrazinamidase: EIB73_02350.
  Nicotinate => Nicotinate D-ribonucleotide. Nicotinate D-ribonucleotide + Diphosphate + ADP + Orthophosphate <=> Nicotinate + 5-Phospho-alpha-D-ribose 1-diphosphate + ATP + H2O + H+ (R01724, EC 6.3.4.21). Catalysed by nicotinate phosphoribosyltransferase: pncB (EIB73_08650).
  Cob(I)alamin => Cobamide coenzyme. ATP + Cob(I)alamin <=> Triphosphate + Cobamide coenzyme (R01492, EC 2.5.1.17). Catalysed by cob(I)alamin adenosyltransferase: EIB73_08825.
  Biopterin => Tetrahydrobiopterin. Tetrahydrobiopterin + 2 NADP+ <=> Biopterin + 2 NADPH + 2 H+ (R01812, EC 1.5.1.33). Catalysed by pteridine reductase: EIB73_06225.
  3-(4-Hydroxyphenyl)pyruvate => Homogentisate. 3-(4-Hydroxyphenyl)pyruvate + Oxygen <=> Homogentisate + CO2 (R02521, EC 1.13.11.27). Catalysed by 4-hydroxyphenylpyruvate dioxygenase: hppD (EIB73_14335).
  L-Cysteine => [Enzyme]-S-sulfanylcysteine. [Enzyme]-cysteine + L-Cysteine <=> [Enzyme]-S-sulfanylcysteine + L-Alanine (R07460, EC 2.8.1.7). Catalysed by cysteine desulfurase: EIB73_00860.
  Octanoic acid => [Lipoyl-carrier protein E2]-N6-octanoyl-L-lysine. ATP + Octanoic acid + Lipoyl-carrier protein E2 <=> [Lipoyl-carrier protein E2]-N6-octanoyl-L-lysine + AMP + Diphosphate (R12429, EC 6.3.1.20). Catalysed by lipoate---protein ligase: EIB73_13525.
  Biopterin => 7,8-Dihydrobiopterin. 7,8-Dihydrobiopterin + NADP+ <=> Biopterin + NADPH + H+ (R12644, EC 1.5.1.33). Catalysed by pteridine reductase: EIB73_06225.
  7,8-Dihydrobiopterin => Tetrahydrobiopterin. Tetrahydrobiopterin + NADP+ <=> 7,8-Dihydrobiopterin + NADPH + H+ (R11765, EC 1.5.1.3, 1.5.1.33). Catalysed by dihydrofolate reductase: EIB73_07795; pteridine reductase: EIB73_06225.
  THF-polyglutamate <=> THF-polyglutamate. ATP + THF-polyglutamate(n) + L-Glutamate <=> ADP + Orthophosphate + THF-polyglutamate(n+1) (R04241, EC 6.3.2.17). Catalysed by dihydrofolate synthase / folylpolyglutamate synthase: EIB73_10865.

The pathway described above: Biosynthesis of cofactors - Kaistella carnis
KEGG pathway ccas01240
Class: Pathway map

## Modules complete in this genome
  Adenine ribonucleotide biosynthesis, IMP => ADP,ATP (M00049)
  Pyrimidine ribonucleotide biosynthesis, UMP => UDP/UTP,CDP/CTP (M00052)
  NAD biosynthesis, aspartate => quinolinate => NAD (M00115)
  Coenzyme A biosynthesis, pantothenate => CoA (M00120)
  Lipoic acid biosynthesis, plants and bacteria, octanoyl-ACP => dihydrolipoyl-E2/H (M00881)
